Transport, mitochondrial in Homo sapiens
Subsystem of biomass (sysbiolux/ISB705MetabolicNetworkModeling), a genome-scale metabolic model of Homo sapiens. It holds 107 reactions and 43 genes.

1. 10-Formyltetrahydrofolate Mitochondrial Transport via Diffusion
   10-Formyltetrahydrofolate [cytosol] <-> 10-Formyltetrahydrofolate [mitochondrion]
   MetaNetX MNXR94672

2. "24, 25-Dihydroxyvitamin D3 Transport from Mitochondria"
   Secalciferol [mitochondrion] -> Secalciferol [cytosol]
   MetaNetX MNXR94734

3. 25-Hydroxyvitamin D3 Transport in Mitochondria
   Calcidiol [cytosol] -> Calcidiol [mitochondrion]
   MetaNetX MNXR94739

4. "3-Amino-Isobutyrate Transport, Mitochondrial", EC 2.6.19.4
   (S)-b-aminoisobutyric acid [mitochondrion] -> (S)-b-aminoisobutyric acid [cytosol]
   Genes: ABAT or ABAT

5. 4-Aminobutanoate Mitochondrial Transport via Diffusion
   gamma-Aminobutyric acid [cytosol] <-> gamma-Aminobutyric acid [mitochondrion]
   MetaNetX MNXR94993

6. Adenosine Faciliated Transport in Mitochondria
   Adenosine [cytosol] <-> Adenosine [mitochondrion]
   Genes: SLC29A1
   MetaNetX MNXR95460

7. "S-Adenosyl-L-Methionine Reversible Transport, Mitochondrial"
   S-Adenosylmethionine [cytosol] + S-Adenosylhomocysteine [mitochondrion] <-> S-Adenosylhomocysteine [cytosol] + S-Adenosylmethionine [mitochondrion]
   Genes: SLC25A26 or SLC25A26 or SLC25A26
   MetaNetX MNXR95811

8. "L-Asparagine Transport, Mitochondrial"
   L-Asparagine [cytosol] -> L-Asparagine [mitochondrion]
   MetaNetX MNXR96069

9. "ADP/ATP Transporter, Mitochondrial", EC 2.7.4.6
   ATP [mitochondrion] + ADP [cytosol] -> ADP [mitochondrion] + ATP [cytosol]
   Genes: SLC25A4 or SLC25A6 or SLC25A5
   KEGG R00124; MetaNetX MNXR96123

10. Beta-Alanine Reversible Mitochondrial Transport (Diffusion)
   beta-Alanine [cytosol] <-> beta-Alanine [mitochondrion]
   MetaNetX MNXR95682

11. Intracellular Transport
   Cytidine-5'-Diphosphate-Diacylglycerol [cytosol] <-> Cytidine-5'-Diphosphate-Diacylglycerol [mitochondrion]
   MetaNetX MNXR96550

12. Cholesterol Intracellular Transport
   Cholesterol [lysosome] <-> Cholesterol [mitochondrion]
   Genes: STARD3
   MetaNetX MNXR96700

13. Cholesterol Intracellular Transport
   Cholesterol [endoplasmic reticulum] <-> Cholesterol [mitochondrion]
   MetaNetX MNXR96700

14. "CO2 Transport (Diffusion), Mitochondrial"
   CO2 [cytosol] <-> CO2 [mitochondrion]
   MetaNetX MNXR96810

15. Transport of Coenzyme A
   CoA [cytosol] <-> CoA [mitochondrion]
   Genes: SLC25A16

16. Cytidine Faciliated Transport in Mitochondria
   Cytidine [cytosol] <-> Cytidine [mitochondrion]
   Genes: SLC29A1
   MetaNetX MNXR97043

17. "Lipid, Flip-Flop Intracellular Transport"
   All Trans Decaprenyl Diphosphate [cytosol] <-> All Trans Decaprenyl Diphosphate [mitochondrion]
   MetaNetX MNXR97225

18. "Transport of Formate, Mitochondrial", EC 4.99.1.1
   Formic acid [mitochondrion] <-> Formic acid [cytosol]

19. "Fumarate Transport, Mitochondrial"
   Phosphate [mitochondrion] + Fumaric acid [cytosol] <-> Phosphate [cytosol] + Fumaric acid [mitochondrion]
   Genes: SLC25A10
   MetaNetX MNXR99716

20. L-Glutamine Transport via Electroneutral Transporter
   L-Glutamine [cytosol] -> L-Glutamine [mitochondrion]
   MetaNetX MNXR100259

21. Hydrogen Peroxide Mitochondrial Transport
   Hydrogen peroxide [cytosol] -> Hydrogen peroxide [mitochondrion]
   MetaNetX MNXR98640

22. "H2O Transport, Mitochondrial"
   H2O [cytosol] <-> H2O [mitochondrion]
   Genes: AQP8
   MetaNetX MNXR98641

23. Hydroxymethylglutaryl Coenzyme A Reversible Mitochondrial Transport
   3-Hydroxy-3-methylglutaryl-CoA [cytosol] <-> 3-Hydroxy-3-methylglutaryl-CoA [mitochondrion]
   MetaNetX MNXR100661

24. "Transport of Isoleucine, Mitochondrial ", EC 1.1.1.42
   L-Isoleucine [cytosol] <-> L-Isoleucine [mitochondrion]

25. "Transport of L-Leucine, Mitochondrial"
   L-Leucine [cytosol] <-> L-Leucine [mitochondrion]
   MetaNetX MNXR101057

26. "Transport of L-Lactate via Diffusion, Mitochondrial"
   L-Lactic acid [cytosol] -> L-Lactic acid [mitochondrion]
   Genes: AQP9
   MetaNetX MNXR100999

27. N-Acetyl-L-Aspartate Transport (Mitochondria to Cytosol)
   N-Acetyl-L-aspartic acid [mitochondrion] -> N-Acetyl-L-aspartic acid [cytosol]
   MetaNetX MNXR101807

28. "Transport of peroxide Anion via Diffusion, Mitochondrial"
   Superoxide [cytosol] <-> Superoxide [mitochondrion]
   MetaNetX MNXR102089

29. "Transport of Oxygen, (Diffusion)"
   Oxygen [cytosol] <-> Oxygen [mitochondrion]
   MetaNetX MNXR102090

30. "Octanoyl Coenzyme A Transport, Diffusion"
   Octanoyl-CoA [cytosol] -> Octanoyl-CoA [mitochondrion]
   MetaNetX MNXR102138

31. Phosphatidylethanolamine Scramblase
   Phosphatidylethanolamine [cytosol] <-> Phosphatidylethanolamine [mitochondrion]
   MetaNetX MNXR102505

32. Transport of Heme
   Heme [mitochondrion] <-> Heme [cytosol]
   KEGG R01512; MetaNetX MNXR102625

33. "Transport of L-Proline, Mitochondrial"
   L-Proline [cytosol] -> L-Proline [mitochondrion]
   MetaNetX MNXR103213

34. Phosphatidylserine Flippase
   H2O [cytosol] + ATP [cytosol] + Phosphatidylserine [cytosol] -> Hydrogen Ion [cytosol] + ADP [cytosol] + Phosphate [cytosol] + Phosphatidylserine [mitochondrion]
   Genes: ATP8A1 or ATP10A
   MetaNetX MNXR103249

35. 3-Methyl-2-Oxobutanoate Mitochondrial Transport via Proton Symport
   Hydrogen Ion [cytosol] + alpha-Ketoisovaleric acid [cytosol] -> Hydrogen Ion [mitochondrion] + alpha-Ketoisovaleric acid [mitochondrion]
   MetaNetX MNXR94923

36. Acetoacetate Mitochondrial Transport via H+ Symport
   Hydrogen Ion [cytosol] + Acetoacetic acid [cytosol] <-> Hydrogen Ion [mitochondrion] + Acetoacetic acid [mitochondrion]
   Genes: SLC16A1
   MetaNetX MNXR95207

37. Acetone Mitochondrial Transport via Proton Symport
   Hydrogen Ion [cytosol] + Acetone [cytosol] <-> Hydrogen Ion [mitochondrion] + Acetone [mitochondrion]
   Genes: SLC16A1
   MetaNetX MNXR95230

38. Free Diffusion
   Acetone [mitochondrion] -> Acetone [extracellular space]

39. Arginine Mitochondrial Transport via Ornithine Carrier
   Hydrogen Ion [mitochondrion] + L-Arginine [cytosol] <-> Hydrogen Ion [cytosol] + L-Arginine [mitochondrion]
   Genes: SLC25A2 or SLC25A15
   MetaNetX MNXR95954

40. 3-Methyl-2-Oxopentanoate Mitochondrial Transport via Proton Symport
   Hydrogen Ion [cytosol] + 3-Methyl-2-Oxovaleric Acid [cytosol] -> Hydrogen Ion [mitochondrion] + 3-Methyl-2-Oxovaleric Acid [mitochondrion]
   MetaNetX MNXR94927

41. (R)-3-Hydroxybutanoate Mitochondrial Transport via H+ Symport
   Hydrogen Ion [cytosol] + (R)-3-Hydroxybutyric acid [cytosol] <-> Hydrogen Ion [mitochondrion] + (R)-3-Hydroxybutyric acid [mitochondrion]
   MetaNetX MNXR96249

42. "Biotin Reversible Transport via Proton Symport, Mitochondria"
   Hydrogen Ion [cytosol] + Biotin [cytosol] <-> Hydrogen Ion [mitochondrion] + Biotin [mitochondrion]
   Genes: SLC16A1
   MetaNetX MNXR96334

43. "Butyrate Mitochondrial Transport via Proton Symport, Reversible"
   Hydrogen Ion [cytosol] + Butyric acid [cytosol] <-> Hydrogen Ion [mitochondrion] + Butyric acid [mitochondrion]
   Genes: SLC16A1
   MetaNetX MNXR96353

44. "D-Lactate Transport, Mitochondrial"
   Hydrogen Ion [cytosol] + D-Lactic acid [cytosol] <-> Hydrogen Ion [mitochondrion] + D-Lactic acid [mitochondrion]
   Genes: SLC16A1
   MetaNetX MNXR97838

45. "L-Glutamate Reversible Transport via Proton Symport, Mitochondrial"
   Hydrogen Ion [cytosol] + L-Glutamic acid [cytosol] <-> Hydrogen Ion [mitochondrion] + L-Glutamic acid [mitochondrion]
   Genes: SLC25A18 or SLC25A12 or SLC25A22 or SLC25A13
   MetaNetX MNXR100300

46. Ornithine Mitochondrial Transport via Proton Antiport
   Hydrogen Ion [cytosol] + Ornithine [mitochondrion] <-> Hydrogen Ion [mitochondrion] + Ornithine [cytosol]
   Genes: SLC25A2 or SLC25A15
   MetaNetX MNXR102225

47. "Transport of 3-(4-Hydroxyphenyl)Lactate, Mitochondrial"
   Hydrogen Ion [cytosol] + Hydroxyphenyllactic acid [cytosol] <-> Hydrogen Ion [mitochondrion] + Hydroxyphenyllactic acid [mitochondrion]

48. "Transport of Phenylpyruvate via Proton Symport, Mitochondrial"
   Hydrogen Ion [mitochondrion] + Phenylpyruvic acid [mitochondrion] <-> Hydrogen Ion [cytosol] + Phenylpyruvic acid [cytosol]
   Genes: MPC1 and MPC2

49. 4-Methyl-2-Oxopentanoate Mitochondrial Transport via Proton Symport
   Hydrogen Ion [cytosol] + Ketoleucine [cytosol] -> Hydrogen Ion [mitochondrion] + Ketoleucine [mitochondrion]
   MetaNetX MNXR95034

50. Carnitine O-Acetyltransferase, EC 2.3.1.7
   2 Hydrogen Ion + L-Carnitine + 9E-Tetradecenoyl Coenzyme A <-> CoA + Tetradecenoylcarnitine  (mitochondrion)
   Genes: CRAT or CPT2

51. HMR_2612
   L-Carnitine [cytosol] + Tetradecenoylcarnitine [mitochondrion] <-> Tetradecenoylcarnitine [cytosol] + L-Carnitine [mitochondrion]
   Genes: SLC22A9 or SLC22A1 or SLC25A20 or SLC25A29 or SLC22A4

52. L-Carnitine Transport Out of Mitochondria via Diffusion
   L-Carnitine [mitochondrion] <-> L-Carnitine [cytosol]
   Genes: SLC25A20
   MetaNetX MNXR96906

53. Mitochondrial Carrier (Mc) Tcdb:2.A.29.8.3
   L-Acetylcarnitine [cytosol] + L-Carnitine [mitochondrion] <-> L-Carnitine [cytosol] + L-Acetylcarnitine [mitochondrion]
   Genes: SLC25A20

54. O-Acetylcarnintine Transport into Mitochondria via Diffusion
   L-Acetylcarnitine [cytosol] <-> L-Acetylcarnitine [mitochondrion]
   Genes: SLC25A20
   MetaNetX MNXR95412

55. HMR 2712
   L-Carnitine [cytosol] + Octadecatrienoylcarnitine [mitochondrion] <-> L-Carnitine [mitochondrion] + Octadecatrienoylcarnitine [cytosol]
   Genes: SLC22A9 or SLC22A1 or SLC25A20 or SLC25A29 or SLC22A4

56. Carnitine O-Acetyltransferase, EC 2.3.1.7
   CoA + Octadecatrienoylcarnitine <-> L-Carnitine + Alpha-Linolenoyl-CoA  (mitochondrion)
   Genes: CRAT or CPT2

57. Aspartate-Glutamate Mitochondrial Shuttle
   Hydrogen Ion [cytosol] + L-Glutamic acid [cytosol] + L-Aspartic acid [mitochondrion] -> Hydrogen Ion [mitochondrion] + L-Glutamic acid [mitochondrion] + L-Aspartic acid [cytosol]
   Genes: SLC25A12 or SLC25A13
   MetaNetX MNXR96084

58. "Transport of L-Lactate, Mitochondrial"
   Hydrogen Ion [cytosol] + L-Lactic acid [cytosol] -> Hydrogen Ion [mitochondrion] + L-Lactic acid [mitochondrion]
   Genes: SLC16A1
   MetaNetX MNXR101277

59. Pyruvate Mitochondrial Transport via Proton Symport
   Hydrogen Ion [cytosol] + Pyruvic acid [cytosol] -> Hydrogen Ion [mitochondrion] + Pyruvic acid [mitochondrion]
   Genes: SLC16A1
   MetaNetX MNXR103385

60. Tcdb:2.A.1.13.5 Tcdb:2.A.1.13.1
   Hydrogen Ion [cytosol] + 2-Ketobutyric acid [cytosol] -> Hydrogen Ion [mitochondrion] + 2-Ketobutyric acid [mitochondrion]
   Genes: SLC16A7 or SLC16A1
   MetaNetX MNXR94813

61. Tcdb:2.A.1.13.5 Tcdb:2.A.1.13.1
   Hydrogen Ion [cytosol] + 2-Ketobutyric acid [mitochondrion] -> Hydrogen Ion [mitochondrion] + 2-Ketobutyric acid [cytosol]
   Genes: SLC16A7 or SLC16A1
   MetaNetX MNXR105472

62. Transport Reaction
   Hydrogen Ion [cytosol] + L-Phenylalanine [cytosol] -> Hydrogen Ion [mitochondrion] + L-Phenylalanine [mitochondrion]

63. Formiminotetrahydrofolate Cyclodeaminase (Ec 4.3.1.4), EC 3.2.1.18
   2 Hydrogen Ion + 5-Formiminotetrahydrofolic acid <-> Ammonia + "5,10-Methenyltetrahydrofolic acid"  (cytosol)
   Genes: FTCD or FTCD
   MetaNetX MNXR82885

64. "Transport of Iron (Fe2+), Mitochondrial"
   Hydrogen Ion [cytosol] + Fe2+ [cytosol] -> Hydrogen Ion [mitochondrion] + Fe2+ [mitochondrion]
   MetaNetX MNXR99501

65. "Transport of Sarcosine, Mitochondrial"
   Sarcosine [cytosol] -> Sarcosine [mitochondrion]
   MetaNetX MNXR104273

66. "5, 6, 7, 8-Tetrahydrofolate Transport, Diffusion, Mitochondrial"
   Tetrahydrofolic acid [cytosol] <-> Tetrahydrofolic acid [mitochondrion]
   MetaNetX MNXR104812

67. Thymd Transport
   Thymidine [cytosol] <-> Thymidine [mitochondrion]
   Genes: SLC29A1
   MetaNetX MNXR104821

68. Valine Reversible Mitochondrial Transport
   L-Valine [cytosol] <-> L-Valine [mitochondrion]
   MetaNetX MNXR105190

69. Free Diffusion
   Ammonia [cytosol] <-> Ammonia [mitochondrion]

70. Active Transport
   Putrescine [mitochondrion] <-> Putrescine [cytosol]
   MetaNetX MNXR103339

71. Facilitated Diffusion
   Palmityl-CoA [mitochondrion] <-> Palmityl-CoA [cytosol]
   MetaNetX MNXR105410

72. Vesicular Transport
   L-Tyrosine [cytosol] -> L-Tyrosine [mitochondrion]
   MetaNetX MNXR105002

73. Facilitated Diffusion
   5-Thymidylic acid [cytosol] <-> 5-Thymidylic acid [mitochondrion]
   MetaNetX MNXR97806

74. Biosynthesis of Steroids Enzyme Catalyzed
   2 H2O + 4a-Methylzymosterol -> 6 Hydrogen Ion + CO2 + Zymosterol intermediate 2  (endoplasmic reticulum)

75. Postulated Transport Reaction, EC 6.2.1.3
   Propionyl-CoA [cytosol] <-> Propionyl-CoA [mitochondrion]

76. Transport Reaction
   L-Serine [cytosol] -> L-Serine [mitochondrion]
   MetaNetX MNXR104354

77. Mitochondrial Carrier (Mc) Tcdb:2.A.29.7.2
   Isocitric acid [mitochondrion] + cis-Aconitic acid [cytosol] <-> Isocitric acid [cytosol] + cis-Aconitic acid [mitochondrion]
   Genes: SLC25A1
   MetaNetX MNXR106254

78. Major Facilitator (Mfs) Tcdb:2.A.1.4.7
   Phosphate [mitochondrion] + Glycerol 3-phosphate [cytosol] -> Phosphate [cytosol] + Glycerol 3-phosphate [mitochondrion]
   Genes: SLC37A1
   MetaNetX MNXR100321

79. Mitochondrial Carrier (Mc) Tcdb:2.A.29.2.1
   Oxoglutaric acid [mitochondrion] + Glutathione [cytosol] <-> Oxoglutaric acid [cytosol] + Glutathione [mitochondrion]
   Genes: SLC25A11
   MetaNetX MNXR106328

80. Alpha-Ketoglutarate/Malate Transporter
   Oxoglutaric acid [mitochondrion] + L-Malic acid [cytosol] <-> Oxoglutaric acid [cytosol] + L-Malic acid [mitochondrion]
   Genes: SLC25A11 or SLC25A10
   MetaNetX MNXR95659

81. "Citrate Transport, Mitochondrial"
   Citric acid [cytosol] + L-Malic acid [mitochondrion] <-> Citric acid [mitochondrion] + L-Malic acid [cytosol]
   Genes: SLC25A1
   MetaNetX MNXR96753

82. "Malate Transport, Mitochondrial"
   Phosphate [mitochondrion] + L-Malic acid [cytosol] <-> Phosphate [cytosol] + L-Malic acid [mitochondrion]
   Genes: SLC25A10
   MetaNetX MNXR101374

83. Transport of dATP into Mitochondria
   Deoxyadenosine triphosphate [cytosol] -> Deoxyadenosine triphosphate [mitochondrion]

84. Transport of dCTP into Mitochondria
   dCTP [cytosol] -> dCTP [mitochondrion]

85. Transport of dGTP into Mitochondria
   dGTP [cytosol] -> dGTP [mitochondrion]

86. Transport of Dihydroxyacetone Phosphate into Cytosol
   Dihydroxyacetone phosphate [mitochondrion] -> Dihydroxyacetone phosphate [cytosol]

87. "Diphopshate Transporter, Mitochondrial"
   Pyrophosphate [cytosol] <-> Pyrophosphate [mitochondrion]
   MetaNetX MNXR103112

88. Transport of Ubiquinone into Mitochondria
   Ubiquinone-1 [cytosol] <-> Ubiquinone-1 [mitochondrion]
   MetaNetX MNXR97066

89. "Transport of Phosphatidate, Mitochondrial"
   Phosphatidate [cytosol] <-> Phosphatidate [mitochondrion]

90. "Transport of Phosphatidyl Glycerol Phosphate, Mitochondrial"
   Phosphatidyl Glycerol Phosphate [mitochondrion] <-> Phosphatidyl Glycerol Phosphate [cytosol]

91. "Transport of Phosphatidylglycerol, Endoplasmatic Reticulum"
   Phosphatidylglycerol [mitochondrion] <-> Phosphatidylglycerol [cytosol]

92. "2-Methylbutyrylglycine Transport, Mitochondrial"
   2-Methylbutyrylglycine [mitochondrion] -> 2-Methylbutyrylglycine [cytosol]

93. "3-Methyl-Crotonyl-Glycine Transport, Mitochondrial"
   3-Methylcrotonoylglycine [mitochondrion] -> 3-Methylcrotonoylglycine [cytosol]

94. "Isovalerylglycine Transport, Mitochondrial"
   Isovalerylglycine [mitochondrion] -> Isovalerylglycine [cytosol]

95. "Transport of 3-Hydroxy-Glutarate, Mitochondrial"
   3-Hydroxy-Glutarate [mitochondrion] -> 3-Hydroxy-Glutarate [cytosol]

96. HMR 4756, EC 3.1.1.13
   Protoporphyrin IX [cytosol] <-> Protoporphyrin IX [mitochondrion]
   Genes: ABCB6

97. HMR_5420, EC 3.1.1.13
   Fe2+ [cytosol] -> Fe2+ [mitochondrion]
   Genes: SLC25A37 or SLC25A28

98. HMR_8475
   Deoxycytidine [cytosol] <-> Deoxycytidine [mitochondrion]
   Genes: SLC29A1 or SLC29A2

99. HMR 8510, EC 2.7.1.153
   S-Lactoylglutathione [cytosol] <-> S-Lactoylglutathione [mitochondrion]

100. DCMPtm
   dCMP [mitochondrion] <-> dCMP [cytosol]

101. Uncoupling Protein
   Hydrogen Ion [mitochondrial intermembrane space] -> Hydrogen Ion [mitochondrion]
   Genes: SLC25A14 or UCP3 or UCP3 or UCP2 or SLC25A14 or UCP1 or SLC25A27

102. "Propionate Transport, Diffusion"
   Propionic acid [cytosol] -> Propionic acid [mitochondrion]
   MetaNetX MNXR103094

103. "Succinate Transport, Mitochondrial", EC 2.4.99.8
   Phosphate [mitochondrion] + Succinic acid [cytosol] <-> Phosphate [cytosol] + Succinic acid [mitochondrion]
   Genes: SLC25A10

104. Transport Reaction, EC 1.3.1.72
   L-Methionine [cytosol] -> L-Methionine [mitochondrion]

105. "Transport of N-Acetylmethionine, Intracellular"
   N-Acetyl-L-methionine [cytosol] <-> N-Acetyl-L-methionine [mitochondrion]

106. 27 Hydroxy Cholesterol Transport
   27-Hydroxycholesterol [endoplasmic reticulum] <-> 27-Hydroxycholesterol [mitochondrion]
   MetaNetX MNXR105232

107. "Transport of 26-Hydroxycholesterol, Intracellular"
   27-Hydroxycholesterol [mitochondrion] <-> 27-Hydroxycholesterol [cytosol]